Transport, extracellular in an organism or community that the file does not name
Subsystem of MYb121 (Mvgnu/glyclact), a genome-scale metabolic model of an organism or community that the file does not name. It holds 27 reactions and 21 genes.
The model file names no subsystems; reactions are grouped by the subsystem or pathway that their identifiers have in BiGG, VMH, KEGG or MetaCyc, so a group may be only a fragment of its pathway.

1. 4 aminobutyrate reversible transport in via proton symport (ABUTt2r)
   4-Aminobutanoate [extracellular space] + H+ [extracellular space] → 4-Aminobutanoate [cytosol] + H+ [cytosol]
   Genes: IDEJOOOH_01543

2. Acetaldehyde reversible transport (ACALDt)
   Acetaldehyde [extracellular space] ⇌ Acetaldehyde [cytosol]
   Genes: none (spontaneous)

3. N-acetyl-D-mannosamine transport via PTS (ACMANApts)
   N-Acetyl-D-mannosamine [extracellular space] + Phosphoenolpyruvate [cytosol] → N-Acetyl-D-mannosamine 6-phosphate [cytosol] + Pyruvate [cytosol]
   Genes: IDEJOOOH_01803 and IDEJOOOH_02212

4. N-acetylneuraminate proton symport (ACNAMt2)
   N-Acetylneuraminate [extracellular space] + H+ [extracellular space] → N-Acetylneuraminate [cytosol] + H+ [cytosol]
   Genes: IDEJOOOH_01423

5. Benzoate transport (diffusion) (BZt)
   Benzoate [extracellular space] ⇌ Benzoate [cytosol]
   Genes: none (spontaneous)

6. Choline transport via proton symport (CHLt2)
   Choline [extracellular space] + H+ [extracellular space] → Choline [cytosol] + H+ [cytosol]
   Genes: IDEJOOOH_01543

7. L cysteine reversible transport via proton symport (CYSt2r)
   L-Cysteine [extracellular space] + H+ [extracellular space] → L-Cysteine [cytosol] + H+ [cytosol]
   Genes: IDEJOOOH_00430

8. Deoxyribose transport via ABC system (DRIBabc)
   ATP [cytosol] + Deoxyribose [extracellular space] + H2O [cytosol] → ADP [cytosol] + Deoxyribose [cytosol] + H+ [cytosol] + Phosphate [cytosol]
   Genes: IDEJOOOH_00122 and IDEJOOOH_02068 and IDEJOOOH_02069

9. Iron  II  transport (FE2t)
   Fe2+ [extracellular space] → Fe2+ [cytosol]
   Genes: IDEJOOOH_00012 or IDEJOOOH_00947 or IDEJOOOH_02684 or IDEJOOOH_03653

10. Guanine transport (GUAt)
   Guanine [extracellular space] ⇌ Guanine [cytosol]
   Genes: IDEJOOOH_01286

11. H2O transport via diffusion (H2Ot)
   H2O [extracellular space] ⇌ H2O [cytosol]
   Genes: none (spontaneous)

12. Potassium reversible transport  via proton symport (Kt2r)
   H+ [extracellular space] + Potassium [extracellular space] → H+ [cytosol] + Potassium [cytosol]
   Genes: IDEJOOOH_02457

13. L lactate reversible transport via proton symport (L_LACt2r)
   H+ [extracellular space] + L-Lactate [extracellular space] → H+ [cytosol] + L-Lactate [cytosol]
   Genes: IDEJOOOH_00129

14. Maltose transport in via proton symport (MALTt2)
   H+ [extracellular space] + Maltose [extracellular space] → H+ [cytosol] + Maltose [cytosol]
   Genes: IDEJOOOH_01423

15. D mannose transport in via proton symport (MANt2)
   H+ [extracellular space] + D-Mannose [extracellular space] → H+ [cytosol] + D-Mannose [cytosol]
   Genes: IDEJOOOH_01423

16. Sodium proton antiporter  HNA is 11 (NAt3_1)
   H+ [extracellular space] + Sodium [cytosol] → H+ [cytosol] + Sodium [extracellular space]
   Genes: IDEJOOOH_01862

17. L proline reversible transport via proton symport (PROt2r)
   H+ [extracellular space] + L-Proline [extracellular space] → H+ [cytosol] + L-Proline [cytosol]
   Genes: IDEJOOOH_00664 or IDEJOOOH_04096

18. Pyruvate transport in via proton symport (PYRt2)
   H+ [extracellular space] + Pyruvate [extracellular space] → H+ [cytosol] + Pyruvate [cytosol]
   Genes: IDEJOOOH_03843

19. Spermidine transport in via proton antiport (SPMDt3i)
   H+ [extracellular space] + Spermidine [cytosol] → H+ [cytosol] + Spermidine [extracellular space]
   Genes: IDEJOOOH_01337

20. Sucrose transport in via proton symport (SUCRt2)
   H+ [extracellular space] + Sucrose [extracellular space] → H+ [cytosol] + Sucrose [cytosol]
   Genes: IDEJOOOH_01423

21. Thymine reversible transport via facilated diffusion (THYMt)
   Thymine [extracellular space] ⇌ Thymine [cytosol]
   Genes: IDEJOOOH_01286

22. Uracil transport via facilated diffusion (URAt)
   Uracil [extracellular space] ⇌ Uracil [cytosol]
   Genes: IDEJOOOH_01286

23. D xylose reversible transport (XYLt)
   D-Xylose [extracellular space] ⇌ D-Xylose [cytosol]
   Genes: IDEJOOOH_01446

Boundary reactions, extracellular space, both ways: L Arabinitol; Nitric oxide; L-Homoserine.

Boundary reactions, cytosol, both ways: Phenylacetaldehyde.

Genes: IDEJOOOH_01543, IDEJOOOH_01803, IDEJOOOH_02212, IDEJOOOH_01423, IDEJOOOH_00430, IDEJOOOH_00122, IDEJOOOH_02068, IDEJOOOH_02069, IDEJOOOH_00012, IDEJOOOH_00947, IDEJOOOH_02684, IDEJOOOH_03653, IDEJOOOH_01286, IDEJOOOH_02457, IDEJOOOH_00129, IDEJOOOH_01862, IDEJOOOH_00664, IDEJOOOH_04096, IDEJOOOH_03843, IDEJOOOH_01337, IDEJOOOH_01446